One subsystem of Path2Models BMID000000140372, a genome-scale metabolic model of Cryptococcus neoformans var. neoformans serotype D (strain JEC21 / ATCC MYA-565): 3 reactions and 4 genes.
The model assigns no subsystems; reactions are grouped by the KEGG pathway of their KEGG reaction, so a group may be only a fragment of its pathway. Arrows are two-way because the pipeline did not curate directions.

1. MNXR48822_i, EC 2.4.1.109
   Dolichyl phosphate D-mannose + Protein serine <=> MNXM7893 + Dolichyl phosphate  (intracellular)
   Genes: CND01240 or CND06150 or CNJ01930
   KEGG R07620

2. MNXR61090_i, EC 2.4.1.-
   GDP(2-) + MNXM9253 <=> MNXM7893 + GDP-alpha-D-mannose  (intracellular)
   Genes: CNB03210
   KEGG R09300

3. MNXR61091_i, EC 2.4.1.-
   GDP-alpha-D-mannose + MNXM9253 <=> GDP(2-) + MNXM9337  (intracellular)
   Genes: CNB03210
   KEGG R09301

Genes: CNB03210, CND01240, CND06150, CNJ01930

Subsystem: Other types of O-glycan biosynthesis